One subsystem of AGORA2 Enterococcus faecium LCT EF90, a genome-scale metabolic model of Enterococcus faecium LCT EF90, version 2.01: 10 reactions and 11 genes.

reaction | equation | compartment | EC | gene rule | PMID
2 dehydropantoate formaldehyde lyase 3 methyl 2 oxobutanoate forming | 2-Dehydropantoate <-> 3-methyl-2-oxobutanoate + formaldehyde | cytosol | - | W75_RS0100245 | -
acyl-carrier protein synthase | apoprotein + CoA -> acyl carrier protein + H+ + adenosine 3,5-bismonophosphate(4-) | cytosol | 2.7.8.7 | W75_RS0104705 | -
2-dehydropantoate 2-reductase | 2-Dehydropantoate + H+ + NADPH -> NADP+ + (R)-Pantoate | cytosol | 1.1.1.169 | 1167697.3.360.peg or 1167697.3.698.peg | -
Pantothenate Kinase | ATP + (R)-Pantothenate -> D-4-Phosphopantothenate + ADP + H+ | cytosol | 2.7.1.33 | 1167697.3.955_7.peg | -
Phosphopantothenate-Cysteine Ligase | D-4-Phosphopantothenate + ATP + L-cysteine -> N-((R)-4-Phosphopantothenoyl)-L-cysteine + AMP + H+ + Diphosphate | cytosol | 6.3.2.-, 6.3.2.5 | W75_RS0102330 or W75_RS0102335 | -
Phosphopantothenoylcysteine Decarboxylase | N-((R)-4-Phosphopantothenoyl)-L-cysteine + H+ -> CO2 + Pantetheine 4-phosphate | cytosol | 4.1.1.36 | 1167697.3.317.peg | -
Phosphopantetheine Adenylyltransferase (Ec 2.7.7.3) | ATP + H+ + Pantetheine 4-phosphate -> Dephospho-CoA + Diphosphate | cytosol | - | 1167697.3.2465_15.peg | -
Dephospho Coenzyme A Kinase | ATP + Dephospho-CoA -> ADP + CoA + H+ | cytosol | 2.7.1.24 | 1167697.3.1614_12.peg | -
ATP:Pantothenate 4-Phosphotransferase | ATP + pantetheine <-> ADP + H+ + Pantetheine 4-phosphate | cytosol | 2.7.1.33 | 1167697.3.955_7.peg | -
(R)-4-Phosphopantothenate:L-Cysteine Ligase Ec:6.3.2.5 | D-4-Phosphopantothenate + CTP + L-cysteine -> N-((R)-4-Phosphopantothenoyl)-L-cysteine + CMP + H+ + Diphosphate | cytosol | 6.3.2.5 | 1167697.3.316.peg | -

Genes: W75_RS0100245, W75_RS0104705, 1167697.3.1614_12.peg, 1167697.3.360.peg, 1167697.3.698.peg, 1167697.3.955_7.peg, 1167697.3.317.peg, W75_RS0102330, W75_RS0102335, 1167697.3.2465_15.peg, 1167697.3.316.peg

Subsystem: CoA synthesis